One subsystem of Path2Models BMID000000140550, a genome-scale metabolic model of Sphingomonas wittichii (strain RW1 / DSM 6014 / JCM 10273): 30 reactions and 78 genes.
The model assigns no subsystems; reactions are grouped by the KEGG pathway of their KEGG reaction, so a group may be only a fragment of its pathway. Arrows are two-way because the pipeline did not curate directions.

1. Succinate-semialdehyde:NADP+ oxidoreductase, EC 1.2.1.16, 1.2.1.79
   2 H(+) + succinate(2-) + NADPH <-> 4-oxobutanoate + H2O + NADP(+)  (intracellular)
   Genes: Swit_1568 or Swit_3067 or Swit_4158 or Swit_4212 or Swit_4306 or MetaCyc_GHZK_1589_MONOMER or MetaCyc_GHZK_3102_MONOMER or MetaCyc_GHZK_4208_MONOMER or MetaCyc_GHZK_4262_MONOMER or MetaCyc_GHZK_4356_MONOMER

2. 5-carboxymethyl-2-hydroxymuconic-semialdehyde:NADP+ oxidoreductase, EC 1.1.1.312, 1.2.1.45
   H(+) + H(+) + (3E)-5-oxopent-3-ene-1,2,5-tricarboxylate + NADPH <-> 5-Carboxymethyl-2-hydroxymuconic semialdehyde + H2O + NADP(+)  (intracellular)
   Genes: Swit_4305

3. 5-carboxymethyl-2-hydroxymuconic-semialdehyde:NAD+ oxidoreductase, EC 1.1.1.312, 1.2.1.45, 1.2.1.60
   2 H(+) + NADH(2-) + (3E)-5-oxopent-3-ene-1,2,5-tricarboxylate <-> 5-Carboxymethyl-2-hydroxymuconic semialdehyde + H2O + NAD(+)  (intracellular)
   Genes: Swit_4305 or MetaCyc_GHZK_4355_MONOMER

4. Succinate-semialdehyde:NAD+ oxidoreductase, EC 1.2.1.16, 1.2.1.24
   2 H(+) + NADH(2-) + succinate(2-) <-> 4-oxobutanoate + H2O + NAD(+)  (intracellular)
   Genes: Swit_1568 or Swit_3067 or Swit_4158 or Swit_4212 or Swit_4306

5. 3,4-dihydroxyphenylethyleneglycol:NAD+ oxidoreductase, EC 1.1.1.1
   3,4-dihydroxyphenylethyleneglycol + NAD(+) <-> H(+) + NADH(2-) + 3,4-dihydroxymandelaldehyde  (intracellular)
   Genes: Swit_1179 or Swit_1980 or Swit_2089 or Swit_3018 or MetaCyc_GHZK_5174_MONOMER or MetaCyc_GHZK_156_MONOMER or MetaCyc_GHZK_291_MONOMER or MetaCyc_GHZK_321_MONOMER or MetaCyc_GHZK_355_MONOMER or MetaCyc_GHZK_1461_MONOMER or MetaCyc_GHZK_1678_MONOMER or MetaCyc_GHZK_1800_MONOMER or MetaCyc_GHZK_2001_MONOMER or MetaCyc_GHZK_2025_MONOMER or MetaCyc_GHZK_2111_MONOMER or MetaCyc_GHZK_2317_MONOMER or MetaCyc_GHZK_2875_MONOMER or MetaCyc_GHZK_3053_MONOMER or MetaCyc_GHZK_3335_MONOMER or MetaCyc_GHZK_3399_MONOMER or MetaCyc_GHZK_4252_MONOMER

6. 4-[(1R)-1-Hydroxy-2-(methylamino)ethyl]-1,2-benzenediol:oxygen oxidoreductase(deaminating)(flavin-containing), EC 1.4.3.4
   H2O + R-adrenaline + dioxygen <-> 3,4-dihydroxymandelaldehyde + hydrogen peroxide + methylammonium  (intracellular)
   Genes: MetaCyc_GHZK_4205_MONOMER

7. 4-[(1R)-2-Amino-1-hydroxyethyl]-1,2-benzenediol:oxygen oxidoreductase(deaminating)(flavin-containing), EC 1.4.3.4
   H(+) + H2O + dioxygen + noradrenaline <-> H(+) + NH4(+) + 3,4-dihydroxymandelaldehyde + hydrogen peroxide  (intracellular)
   Genes: MetaCyc_GHZK_4205_MONOMER

8. 3,4-Dihydroxymandelaldehyde:NAD+ oxidoreductase, EC 1.2.1.3, 1.2.1.5
   H(+) + H(+) + NADH(2-) + 3,4-dihydroxymandelate <-> 3,4-dihydroxymandelaldehyde + H2O + NAD(+)  (intracellular)
   Genes: MetaCyc_GHZK_4861_MONOMER

9. 4-Hydroxyphenylethanol:NAD+ oxidoreductase, EC 1.1.1.1, 1.1.1.90
   H(+) + NADH(2-) + (4-hydroxyphenyl)acetaldehyde <-> 2-(4-hydroxyphenyl)ethanol + NAD(+)  (intracellular)
   Genes: MetaCyc_GHZK_5174_MONOMER or MetaCyc_GHZK_156_MONOMER or MetaCyc_GHZK_291_MONOMER or MetaCyc_GHZK_321_MONOMER or MetaCyc_GHZK_355_MONOMER or MetaCyc_GHZK_1461_MONOMER or MetaCyc_GHZK_1678_MONOMER or MetaCyc_GHZK_1800_MONOMER or MetaCyc_GHZK_2001_MONOMER or MetaCyc_GHZK_2025_MONOMER or MetaCyc_GHZK_2111_MONOMER or MetaCyc_GHZK_2317_MONOMER or MetaCyc_GHZK_2875_MONOMER or MetaCyc_GHZK_3053_MONOMER or MetaCyc_GHZK_3335_MONOMER or MetaCyc_GHZK_3399_MONOMER or MetaCyc_GHZK_4252_MONOMER

10. 3,4-Dihydroxyphenylacetaldehyde:NAD+ oxidoreductase, EC 1.2.1.29, 1.2.1.3, 1.2.1.5
   2 H(+) + NADH(2-) + (3,4-dihydroxyphenyl)acetate <-> 3,4-dihydroxyphenylacetaldehyde + H2O + NAD(+)  (intracellular)
   Genes: MetaCyc_GHZK_4861_MONOMER

11. 4-(2-Aminoethyl)-1,2-benzenediol:oxygen oxidoreductase(deaminating)(flavin-containing), EC 1.4.3.21, 1.4.3.4, 1.4.3.6, 1.4.9.2
   H2O + dopamine + dioxygen <-> 3,4-dihydroxyphenylacetaldehyde + NH4(+) + hydrogen peroxide  (intracellular)
   Genes: MetaCyc_GHZK_4205_MONOMER

12. L-Tyrosine:oxygen oxidoreductase (deaminating), EC 1.4.3.2
   H(+) + H2O + dioxygen + L-tyrosine zwitterion <-> H(+) + NH4(+) + 3-(4-hydroxyphenyl)pyruvate + hydrogen peroxide  (intracellular)
   Genes: Swit_0763 or Swit_1690 or Swit_3006 or Swit_3551 or Swit_4172 or Swit_4192 or Swit_4299

13. 4-Hydroxyphenylpyruvate:oxygen oxidoreductase (hydroxylating,decarboxylating), EC 1.13.11.27
   CO(2) + homogentisate <-> 3-(4-hydroxyphenyl)pyruvate + dioxygen  (intracellular)
   Genes: Swit_3865 or MetaCyc_GHZK_3911_MONOMER

14. L-tyrosine:2-oxoglutarate aminotransferase, EC 2.6.1.1, 2.6.1.5, 2.6.1.57, 2.6.1.9
   2-oxoglutarate + L-tyrosine zwitterion <-> 3-(4-hydroxyphenyl)pyruvate + L-glutamate  (intracellular)
   Genes: Swit_3551 or Swit_4172 or Swit_1690 or Swit_3006 or Swit_4299 or Swit_0763 or Swit_4192

15. L-tyrosine:pyruvate aminotransferase, EC 2.6.1.58
   pyruvate + L-tyrosine zwitterion <-> 3-(4-hydroxyphenyl)pyruvate + L-alanine zwitterion  (intracellular)
   Genes: Swit_0763 or Swit_1690 or Swit_3006 or Swit_3551 or Swit_4172 or Swit_4192 or Swit_4299

16. Gentisate:oxygen 1,2-oxidoreductase (decyclizing), EC 1.13.11.4
   H(+) + 3-maleylpyruvate <-> dioxygen + 2,5-dihydroxybenzoate  (intracellular)
   Genes: Swit_0819 or Swit_3059 or Swit_5102 or MetaCyc_GHZK_832_MONOMER or MetaCyc_GHZK_3094_MONOMER or MetaCyc_GHZK_5445_MONOMER

17. Homogentisate:oxygen 1,2-oxidoreductase (decyclizing), EC 1.13.11.5
   H(+) + 4-maleylacetoacetate <-> homogentisate + dioxygen  (intracellular)
   Genes: Swit_3864 or MetaCyc_GHZK_1578_MONOMER or MetaCyc_GHZK_3910_MONOMER

18. L-Metanephrine:oxygen oxidoreductase (deaminating) (flavin-containing), EC 1.4.3.4
   H(+) + H2O + dioxygen + Metanephrine <-> H(+) + 3-methoxy-4-hydroxyphenylglycolaldehyde + hydrogen peroxide + methylammonium  (intracellular)
   Genes: MetaCyc_GHZK_4205_MONOMER

19. L-Normetanephrine:oxygen oxidoreductase (deaminating) (copper-containing), EC 1.4.3.4
   H2O + dioxygen + L-Normetanephrine <-> NH4(+) + 3-methoxy-4-hydroxyphenylglycolaldehyde + hydrogen peroxide  (intracellular)
   Genes: MetaCyc_GHZK_4205_MONOMER

20. 3-Methoxy-4-hydroxyphenylglycolaldehyde:NAD+ oxidoreductase, EC 1.2.1.3, 1.2.1.5
   2 H(+) + NADH(2-) + vanillylmandelate <-> 3-methoxy-4-hydroxyphenylglycolaldehyde + H2O + NAD(+)  (intracellular)
   Genes: MetaCyc_GHZK_4861_MONOMER

21. 4-hydroxy-2-oxo-heptandioate succinate semialdehyde-lyase (pyruvate-forming), EC 4.1.2.-, 4.1.2.n4
   4-oxobutanoate + pyruvate <-> 4-hydroxy-2-ketopimelate  (intracellular)
   Genes: Swit_3087 or Swit_4270 or Swit_5035

22. R04895, EC 4.2.1.-
   2-oxohept-3-enedioate + H2O <-> 4-hydroxy-2-ketopimelate  (intracellular)
   Genes: Swit_4313 or Swit_5040

23. R04131, EC 4.2.1.-
   H2O + 2-Oxohept-3-enedioate <-> 4-hydroxy-2-ketopimelate  (intracellular)
   Genes: Swit_4313 or Swit_5040

24. 3-Maleylpyruvate cis-trans-isomerase, EC 5.2.1.2, 5.2.1.4
   3-maleylpyruvate <-> 3-fumarylpyruvate  (intracellular)
   Genes: Swit_3352

25. 3-fumarylpyruvate fumarylhydrolase, EC 3.7.1.-, 3.7.1.20, 3.7.1.5
   H2O + 3-fumarylpyruvate <-> H(+) + pyruvate + fumarate(2-)  (intracellular)
   Genes: Swit_5086

26. 4-fumarylacetoacetate fumarylhydrolase, EC 3.7.1.2
   H2O + 4-fumarylacetoacetate(2-) <-> H(+) + acetoacetate + fumarate(2-)  (intracellular)
   Genes: Swit_3863 or MetaCyc_GHZK_5429_MONOMER or MetaCyc_GHZK_5432_MONOMER or MetaCyc_GHZK_1558_MONOMER or MetaCyc_GHZK_1568_MONOMER or MetaCyc_GHZK_3095_MONOMER or MetaCyc_GHZK_4184_MONOMER or MetaCyc_GHZK_1579_MONOMER or MetaCyc_GHZK_1706_MONOMER or MetaCyc_GHZK_3909_MONOMER

27. 4-Maleylacetoacetate cis-trans-isomerase, EC 5.2.1.2
   4-maleylacetoacetate <-> 4-fumarylacetoacetate(2-)  (intracellular)
   Genes: Swit_3058 or Swit_5085 or MetaCyc_GHZK_3093_MONOMER or MetaCyc_GHZK_3388_MONOMER or MetaCyc_GHZK_5428_MONOMER

28. 5-Carboxymethyl-2-hydroxymuconate delta2,delta4-2-oxo,delta3-isomerase, EC 5.3.3.10
   (3E)-5-oxopent-3-ene-1,2,5-tricarboxylate <-> 5-Carboxy-2-oxohept-3-enedioate  (intracellular)
   Genes: Swit_4312

29. 5-oxopent-3-ene-1,2,5-tricarboxylate carboxy-lyase, EC 4.1.1.68
   H(+) + 5-Carboxy-2-oxohept-3-enedioate <-> CO(2) + 2-oxohept-3-enedioate  (intracellular)
   Genes: Swit_4308 or Swit_4309

30. R04134, EC 5.3.3.-
   2-oxohept-3-enedioate <-> 2-Oxohept-3-enedioate  (intracellular)
   Genes: Swit_4308 or Swit_4309

Genes: Swit_3865, MetaCyc_GHZK_3911_MONOMER, Swit_1568, Swit_3067, Swit_4158, Swit_4212, Swit_4306, MetaCyc_GHZK_1589_MONOMER, MetaCyc_GHZK_3102_MONOMER, MetaCyc_GHZK_4208_MONOMER, MetaCyc_GHZK_4262_MONOMER, MetaCyc_GHZK_4356_MONOMER, Swit_1179, Swit_1980, Swit_2089, Swit_3018, MetaCyc_GHZK_5174_MONOMER, MetaCyc_GHZK_156_MONOMER, MetaCyc_GHZK_291_MONOMER, MetaCyc_GHZK_321_MONOMER, MetaCyc_GHZK_355_MONOMER, MetaCyc_GHZK_1461_MONOMER, MetaCyc_GHZK_1678_MONOMER, MetaCyc_GHZK_1800_MONOMER, MetaCyc_GHZK_2001_MONOMER, MetaCyc_GHZK_2025_MONOMER, MetaCyc_GHZK_2111_MONOMER, MetaCyc_GHZK_2317_MONOMER, MetaCyc_GHZK_2875_MONOMER, MetaCyc_GHZK_3053_MONOMER, MetaCyc_GHZK_3335_MONOMER, MetaCyc_GHZK_3399_MONOMER, MetaCyc_GHZK_4252_MONOMER, Swit_3352, Swit_0819, Swit_3059, Swit_5102, MetaCyc_GHZK_832_MONOMER, MetaCyc_GHZK_3094_MONOMER, MetaCyc_GHZK_5445_MONOMER, Swit_3058, Swit_5085, MetaCyc_GHZK_3093_MONOMER, MetaCyc_GHZK_3388_MONOMER, MetaCyc_GHZK_5428_MONOMER, Swit_3864, MetaCyc_GHZK_1578_MONOMER, MetaCyc_GHZK_3910_MONOMER, Swit_3551, Swit_4172, Swit_1690, Swit_3006, Swit_4299, Swit_0763, Swit_4192, Swit_4312, Swit_4308, Swit_4309, Swit_4313, Swit_5040, Swit_3087, Swit_4270, Swit_5035, Swit_4305, MetaCyc_GHZK_4355_MONOMER, Swit_3863, MetaCyc_GHZK_5429_MONOMER, MetaCyc_GHZK_5432_MONOMER, MetaCyc_GHZK_1558_MONOMER, MetaCyc_GHZK_1568_MONOMER, MetaCyc_GHZK_3095_MONOMER, MetaCyc_GHZK_4184_MONOMER, MetaCyc_GHZK_1579_MONOMER, MetaCyc_GHZK_1706_MONOMER, MetaCyc_GHZK_3909_MONOMER, Swit_5086, MetaCyc_GHZK_4205_MONOMER, MetaCyc_GHZK_4861_MONOMER

Subsystem: Tyrosine metabolism